One subsystem of AGORA2 Escherichia coli EC4448, a genome-scale metabolic model of Escherichia coli EC4448, version 2.01: 30 reactions and 41 genes.

reaction | equation | compartment | EC | gene rule | PMID
homoserine O-succinyltransferase | L-homoserine + Succinyl-CoA → CoA + O-Succinyl-L-homoserine | cytosol | 2.3.1.46 | 1005534.3.4916.peg | -
O-succinylhomoserine lyase reversible | L-cysteine + O-Succinyl-L-homoserine ⇌ L-cystathionine + H+ + Succinate | cytosol | 4.2.99.9 | ECEC4448_RS26350 or WP_001301705.1 | -
cystathionine b-lyase | L-cystathionine + H2O → L-homocysteine + Ammonium + Pyruvate | cytosol | 4.4.1.8 | ECEC4448_RS21090 or WP_001302355.1 | -
Adenosylhomocysteinase | S-Adenosyl-L-homocysteine + H2O ⇌ Adenosine + L-homocysteine | cytosol | 3.3.1.1 | WP_000891621.1 | -
Cystathionine Beta-Synthase | L-homocysteine + L-serine → L-cystathionine + H2O | cytosol | 4.2.1.22 | 1005534.3.3228_5.peg or 1005534.3.3234_7.peg | -
Methionine Synthase | 5-Methyltetrahydrofolate + L-homocysteine → H+ + L-methionine + 5,6,7,8-Tetrahydrofolate | cytosol | 2.1.1.13 | 1005534.3.4922.peg | -
Methionine Adenosyltransferase | ATP + H2O + L-methionine → S-Adenosyl-L-methionine + phosphate + Diphosphate | cytosol | 2.5.1.6 | ECEC4448_RS20715 or ECEC4448_RS33565 | -
Methyltransferase | 5 Methyltetrahydropteroyltri L glutamate + S-Adenosyl-L-homocysteine + H+ ⇌ S-Adenosyl-L-methionine + Tetrahydropteroyltri L glutamate | cytosol | 2.1.1.- | WP_000153906.1 or ECEC4448_RS25735 | -
S-adenosyl-L-methionine:(S)-coclaurine-N-methyltransferase | S-Adenosyl-L-methionine + (S)-Coclaurine ⇌ S-Adenosyl-L-homocysteine + H+ + (S)-N-Methylcoclaurine | cytosol | - | ECEC4448_RS11480 or WP_001286577.1 | -
S-adenosylhomocysteine nucleosidase reversible | S-Adenosyl-L-homocysteine + H2O ⇌ Adenine + S-Ribosyl-L-homocysteine | cytosol | 3.2.2.9 | ECEC4448_RS01555 and ECEC4448_RS01555 | -
S-ribosylhomocysteine cleavage enzyme | S-Ribosyl-L-homocysteine → 4,5-dihydroxy-2,3-pentanedione + L-homocysteine | cytosol | 4.4.1.21 | WP_001130215.1 or ECEC4448_RS19270 | -
5 methyltetrahydropteroyltriglutamate homocysteine S methyltransferase | 5 Methyltetrahydropteroyltri L glutamate + L-homocysteine → L-methionine + Tetrahydropteroyltri L glutamate | cytosol | 2.1.1.14 | 1005534.3.4734_18.peg | -
methionine g lyase | H2O + L-methionine → 2-Oxobutanoate + Methanethiol + Ammonium | cytosol | 4.4.1.11 | ECEC4448_RS13955 | -
O-succinylhomoserine lyase (elimination), reversible | H2O + O-Succinyl-L-homoserine ⇌ 2-Oxobutanoate + H+ + Ammonium + Succinate | cytosol | 4.2.99.9 | WP_001301705.1 or ECEC4448_RS26350 | -
L-methionine methanethiol-lyase | L-methionine ⇌ 2-Aminobut-2-enoate + Methanethiol | cytosol | - | ECEC4448_RS13955 | -
L-methionine-S-oxide reductase, reversible | L-Methionine Sulfoxide + Reduced thioredoxin ⇌ H2O + L-methionine + Oxidized thioredoxin | cytosol | 1.8.4.13, 1.8.4.14 | ECEC4448_RS27910 | -
cysteine synthase (Thiosulfate) | O-Acetyl-L-serine + Reduced thioredoxin + thiosulfate(2-) ⇌ Acetate + L-cysteine + H+ + Sulfite + Oxidized thioredoxin | cytosol | 2.5.1.47 | ECEC4448_RS17975 | -
Cysteine Desulfhydrase | L-cysteine + H2O → Hydrogen sulfide + Ammonium + Pyruvate | cytosol | 4.4.1.1 | ECEC4448_RS21090 or WP_001302355.1 | -
cysteine synthase | O-Acetyl-L-serine + Hydrogen sulfide → Acetate + L-cysteine + H+ | cytosol | 2.5.1.47 | 1005534.3.3228_5.peg or 1005534.3.3234_7.peg | -
Cysteine Transaminase | 2-Oxoglutarate + L-cysteine ⇌ L-glutamate + 3-mercaptopyruvate | cytosol | 2.6.1.1, 2.6.1.3 | WP_000612040.1 | -
2-keto-4-methylthiobutyrate transamination | 2-keto-4-methylthiobutyrate + L-glutamate → 2-Oxoglutarate + L-methionine | cytosol | 2.6.1.5, 2.6.1.57 | ECEC4448_RS04130 | -
3-Mercaptopyruvate:Cyanide Sulfurtransferase | 3-mercaptopyruvate + Sulfite → Pyruvate + thiosulfate(2-) | cytosol | 2.8.1.2 | ECEC4448_RS05325 or WP_000951221.1 | -
3-sulfolactate bisulfite-lyase | 3-Sulfolactate ⇌ H+ + Pyruvate + Sulfite | cytosol | - | ECEC4448_RS12535 or WP_001237796.1 | -
3-Mercaptolactate:NAD+ Oxidoreductase | 3-Mercaptolactate + NAD+ ⇌ H+ + 3-mercaptopyruvate + NADH | cytosol | 1.1.1.27 | ECEC4448_RS24265 | -
3-Mercaptopyruvate Sulfurtransferase | hydrogen cyanide + 3-mercaptopyruvate → H+ + Pyruvate + thiocyanate | cytosol | 2.8.1.2 | WP_000951221.1 or ECEC4448_RS05325 | -
O-Acetyl-L-homoserine succinate-lyase (adding cysteine) | O-Acetyl-L-homoserine + L-cysteine → Acetate + L-cystathionine + H+ | cytosol | 2.5.1.48 | 1005534.3.4852.peg | -
S-adenosyl-L-methionine:S-adenosyl-L-methionine 3-amino-3-carboxypropyltransferase | 3 S-Adenosyl-L-methionine ⇌ 3 5-Methylthioadenosine + 4 H+ + Nicotianamine | cytosol | - | ECEC4448_RS17975 | -
RE3009C | Phosphoadenosine phosphosulfate + Reduced thioredoxin → 2 H+ + adenosine 3,5-bismonophosphate(4-) + Sulfite + Oxidized thioredoxin | cytosol | - | (unknown gene and ECEC4448_RS19655) or (WP_000534648.1 or WP_000213028.1 or WP_000526515.1) | -
Serine acetyltransferase (EC 2.3.1.30) | Acetyl-CoA + L-serine → O-Acetyl-L-serine + CoA | cytosol | 2.3.1.30 | 1005534.3.4476_1.peg or 1005534.3.517_4.peg | -
L-Serine Ammonia-Lyase Ec:4.3.1.17 | L-serine → Ammonium + Pyruvate | cytosol | 4.3.1.17 | (WP_000622103.1 or WP_000624305.1) or ((ECEC4448_RS13400 or ECEC4448_RS21615 or ECEC4448_RS19855) and (ECEC4448_RS19855 or ECEC4448_RS13400 or ECEC4448_RS21615)) | -

Genes: WP_000153906.1, ECEC4448_RS25735, WP_000891621.1, ECEC4448_RS01555, ECEC4448_RS11480, WP_001286577.1, ECEC4448_RS17975, ECEC4448_RS21090, WP_001302355.1, 1005534.3.3228_5.peg, 1005534.3.3234_7.peg, WP_000612040.1, ECEC4448_RS05325, WP_000951221.1, 1005534.3.4916.peg, ECEC4448_RS24265, ECEC4448_RS20715, ECEC4448_RS33565, 1005534.3.4852.peg, ECEC4448_RS13955, 1005534.3.4922.peg, ECEC4448_RS27910, 1005534.3.4734_18.peg, ECEC4448_RS19655, WP_000534648.1, WP_000213028.1, WP_000526515.1, WP_001130215.1, ECEC4448_RS19270, 1005534.3.4476_1.peg, 1005534.3.517_4.peg, ECEC4448_RS26350, WP_001301705.1, ECEC4448_RS12535, WP_001237796.1, ECEC4448_RS04130, WP_000622103.1, WP_000624305.1, ECEC4448_RS13400, ECEC4448_RS21615, ECEC4448_RS19855

Subsystem: Methionine and cysteine metabolism